# Metabolic pathways - Sutterella megalosphaeroides (part 3 of 4)
KEGG pathway sutt01100
Organism: Sutterella megalosphaeroides (Prokaryotes > Bacteria > Betaproteobacteria > Sutterella)
Derived from the reference map by orthology, which does not show that the pathway is active here.
Only part of this genome's gene assignments is listed here.

Serine biosynthesis, glycerate-3P => serine (module M00020, partly present)
(1) 3-Phospho-D-glycerate <=> 3-Phosphonooxypyruvate. Reaction R01513.
(2) 3-Phosphonooxypyruvate <=> O-Phospho-L-serine. O-Phospho-L-serine + 2-Oxoglutarate <=> 3-Phosphonooxypyruvate + L-Glutamate (R04173, EC 2.6.1.52). Catalysed by phosphoserine aminotransferase: serC (SUTMEG_20380).
(3) O-Phospho-L-serine <=> L-Serine. O-Phospho-L-serine + H2O <=> L-Serine + Orthophosphate (R00582, EC 3.1.3.3). Catalysed by phosphoserine phosphatase: SUTMEG_07960.

C10-C20 isoprenoid biosynthesis, bacteria (module M00364, partly present)
(1) Dimethylallyl diphosphate + Isopentenyl diphosphate <=> Geranyl diphosphate. Dimethylallyl diphosphate + Isopentenyl diphosphate <=> Diphosphate + Geranyl diphosphate (R01658, EC 2.5.1.1). Catalysed by farnesyl diphosphate synthase: ispA (SUTMEG_07470).
(2) Geranyl diphosphate + Isopentenyl diphosphate <=> trans,trans-Farnesyl diphosphate. Geranyl diphosphate + Isopentenyl diphosphate <=> Diphosphate + trans,trans-Farnesyl diphosphate (R02003, EC 2.5.1.10). Catalysed by farnesyl diphosphate synthase: ispA.
(3) trans,trans-Farnesyl diphosphate + Isopentenyl diphosphate <=> Geranylgeranyl diphosphate. Reaction R02061.

Methionine degradation (module M00035, partly present)
(1) L-Methionine <=> S-Adenosyl-L-methionine. Orthophosphate + Diphosphate + S-Adenosyl-L-methionine <=> ATP + L-Methionine + H2O (R00177, EC 2.5.1.6). Catalysed by S-adenosylmethionine synthetase: metK (SUTMEG_01290).
(2) S-Adenosyl-L-methionine <=> S-Adenosyl-L-homocysteine. Reaction R04858.
(3) S-Adenosyl-L-homocysteine <=> L-Homocysteine. S-Adenosyl-L-homocysteine + H2O <=> Adenosine + L-Homocysteine (R00192, EC 3.13.2.1). Catalysed by adenosylhomocysteinase: ahcY (SUTMEG_01310).
(4) L-Serine + L-Homocysteine <=> L-Cystathionine. Reaction R01290.

UDP-Glc biosynthesis, Glc => UDP-Glc (module M00549, partly present)
(1) alpha-D-Glucose <=> alpha-D-Glucose 6-phosphate. Reaction R01786 or R02189.
(2) alpha-D-Glucose 6-phosphate <=> D-Glucose 1-phosphate. D-Glucose 1-phosphate <=> alpha-D-Glucose 6-phosphate (R00959, EC 5.4.2.2). Catalysed by phosphomannomutase / phosphoglucomutase: pgm (SUTMEG_00480).
(3) D-Glucose 1-phosphate <=> UDP-glucose. UTP + D-Glucose 1-phosphate <=> Diphosphate + UDP-glucose (R00289, EC 2.7.7.9). Catalysed by UTP--glucose-1-phosphate uridylyltransferase: SUTMEG_00530.

Guanine ribonucleotide degradation, GMP => Urate (module M00959, partly present)
(1) GMP <=> Guanosine. GMP + H2O <=> Guanosine + Orthophosphate (R01227, EC 3.1.3.5). Catalysed by 5'-nucleotidase: SUTMEG_01990; 5'/3'-nucleotidase: surE; 5'-nucleotidase / UDP-sugar diphosphatase: SUTMEG_18400.
(2) Guanosine <=> Guanine. Guanosine + Orthophosphate <=> Guanine + alpha-D-Ribose 1-phosphate (R02147, EC 2.4.2.1). Catalysed by purine-nucleoside/S-methyl-5'-thioadenosine phosphorylase / adenosine deaminase: SUTMEG_17980.
(3) Guanine <=> Xanthine. Reaction R01676.
(4) Xanthine <=> Urate. Reaction R02103 or R02107.

GDP-DDmanHep biosynthesis, sedoheptulose-7P => GDP-DDmanHep (module M01028, partly present)
(1) Sedoheptulose 7-phosphate <=> D-glycero-alpha-D-manno-Heptose 7-phosphate (R09769, EC 5.3.1.28). Catalysed by D-sedoheptulose 7-phosphate isomerase: gmhA.
(2) D-glycero-alpha-D-manno-Heptose 7-phosphate <=> D-glycero-alpha-D-manno-Heptose 1,7-bisphosphate. Reaction R09770.
(3) D-glycero-alpha-D-manno-Heptose 1,7-bisphosphate <=> D-glycero-alpha-D-manno-Heptose 1-phosphate. D-glycero-alpha-D-manno-Heptose 1,7-bisphosphate + H2O <=> D-glycero-alpha-D-manno-Heptose 1-phosphate + Orthophosphate (R09771, EC 3.1.3.83). Catalysed by D-glycero-D-manno-heptose 1,7-bisphosphate phosphatase: gmhB.
(4) D-glycero-alpha-D-manno-Heptose 1-phosphate <=> GDP-D-glycero-alpha-D-manno-heptose. Reaction R09772.

Further reactions
Succinate <=> Fumarate. Quinone + Succinate <=> Hydroquinone + Fumarate (R02164, EC 1.3.5.1). Catalysed by succinate dehydrogenase flavoprotein subunit: frdA (SUTMEG_18980); succinate dehydrogenase iron-sulfur subunit: frdB (SUTMEG_18970); succinate dehydrogenase subunit C: frdC (SUTMEG_20710).
Fumarate <=> (S)-Malate. (S)-Malate <=> Fumarate + H2O (R01082, EC 4.2.1.2). Catalysed by fumarate hydratase, class I: SUTMEG_20870; fumarate hydratase, class II: SUTMEG_06890.
Acetyl-CoA <=> Pyruvate. 2 Reduced ferredoxin + Acetyl-CoA + CO2 + 2 H+ <=> 2 Oxidized ferredoxin + Pyruvate + CoA (R01196, EC 1.2.7.1). Catalysed by pyruvate ferredoxin oxidoreductase alpha subunit: porA (SUTMEG_02550); pyruvate ferredoxin oxidoreductase beta subunit: SUTMEG_02560; pyruvate ferredoxin oxidoreductase gamma subunit: SUTMEG_02540.
Pyruvate <=> Phosphoenolpyruvate. ATP + Pyruvate + H2O <=> AMP + Phosphoenolpyruvate + Orthophosphate (R00199, EC 2.7.9.2). Catalysed by pyruvate, water dikinase: ppsA (SUTMEG_09130).
Oxaloacetate <=> (S)-Malate. (S)-Malate + NAD+ <=> Oxaloacetate + NADH + H+ (R00342, EC 1.1.1.37). Catalysed by malate dehydrogenase: mdh_1 (SUTMEG_16530), mdh_2 (SUTMEG_18370).
Oxaloacetate + Acetyl-CoA <=> Citrate. Citrate + CoA <=> Acetyl-CoA + H2O + Oxaloacetate (R00351, EC 2.3.3.1). Catalysed by citrate synthase: gltA (SUTMEG_18360).
5'-Methylthioadenosine <=> S-Methyl-5-thio-D-ribose 1-phosphate. 5'-Methylthioadenosine + Orthophosphate <=> Adenine + S-Methyl-5-thio-D-ribose 1-phosphate (R01402, EC 2.4.2.28). Catalysed by purine-nucleoside/S-methyl-5'-thioadenosine phosphorylase / adenosine deaminase: SUTMEG_17980.
S-Methyl-5-thio-D-ribose 1-phosphate <=> S-Methyl-5-thio-D-ribulose 1-phosphate (R04420, EC 5.3.1.23). Catalysed by methylthioribose-1-phosphate isomerase: mtnA (SUTMEG_00800).
4-Methylthio-2-oxobutanoic acid <=> L-Methionine. 4-Methylthio-2-oxobutanoic acid + L-Glutamate <=> L-Methionine + 2-Oxoglutarate (R07396, EC 2.6.1.57). Catalysed by aromatic-amino-acid transaminase: aspC.
(R)-2,3-Dihydroxy-3-methylbutanoate <=> 3-Methyl-2-oxobutanoic acid. (R)-2,3-Dihydroxy-3-methylbutanoate <=> 3-Methyl-2-oxobutanoic acid + H2O (R04441, EC 4.2.1.9). Catalysed by dihydroxy-acid dehydratase: ilvD (SUTMEG_08020).
(R)-2,3-Dihydroxy-3-methylpentanoate <=> (S)-3-Methyl-2-oxopentanoic acid. (R)-2,3-Dihydroxy-3-methylpentanoate <=> (S)-3-Methyl-2-oxopentanoic acid + H2O (R05070, EC 4.2.1.9). Catalysed by dihydroxy-acid dehydratase: ilvD.
2-Succinylbenzoate <=> 2-Succinylbenzoyl-CoA. ATP + 2-Succinylbenzoate + CoA <=> AMP + Diphosphate + 2-Succinylbenzoyl-CoA (R04030, EC 6.2.1.26). Catalysed by o-succinylbenzoate---CoA ligase: menE (SUTMEG_07230).
2-Succinylbenzoyl-CoA <=> 1,4-Dihydroxy-2-naphthoyl-CoA. 2-Succinylbenzoyl-CoA <=> 1,4-Dihydroxy-2-naphthoyl-CoA + H2O (R07263, EC 4.1.3.36). Catalysed by naphthoate synthase: menB (SUTMEG_07220).
L-Lysine <=> D-Lysine (R00460, EC 5.1.1.10). Catalysed by amino-acid racemase: SUTMEG_13280.
Hydrogenobyrinate a,c diamide <=> Cob(II)yrinate a,c diamide. Hydrogenobyrinate a,c diamide + Cobalt ion + ATP + H2O <=> Cob(II)yrinate a,c diamide + Orthophosphate + ADP + H+ (R05227, EC 6.6.1.2). Catalysed by cobaltochelatase CobS: SUTMEG_09280, SUTMEG_13520.
3-(Imidazol-4-yl)-2-oxopropyl phosphate <=> L-Histidinol phosphate. L-Histidinol phosphate + 2-Oxoglutarate <=> 3-(Imidazol-4-yl)-2-oxopropyl phosphate + L-Glutamate (R03243, EC 2.6.1.9). Catalysed by histidinol-phosphate aminotransferase: SUTMEG_11290.
2-Phosphoglycolate <=> Glycolate. 2-Phosphoglycolate + H2O <=> Glycolate + Orthophosphate (R01334, EC 3.1.3.18). Catalysed by phosphoglycolate phosphatase: gph (SUTMEG_03470), SUTMEG_06460.
D-Ribulose 1-phosphate <=> Glycerone phosphate. D-Ribulose 1-phosphate <=> Glycerone phosphate + Glycolaldehyde (R12696, EC 4.1.2.17). Catalysed by L-fuculose-phosphate aldolase: SUTMEG_00790.
2,5-Diamino-6-(5-phospho-D-ribosylamino)pyrimidin-4(3H)-one <=> 5-Amino-6-(5'-phosphoribosylamino)uracil. 2,5-Diamino-6-(5-phospho-D-ribosylamino)pyrimidin-4(3H)-one + H2O <=> 5-Amino-6-(5'-phosphoribosylamino)uracil + Ammonia (R03459, EC 3.5.4.26). Catalysed by diaminohydroxyphosphoribosylaminopyrimidine deaminase / 5-amino-6-(5-phosphoribosylamino)uracil reductase: SUTMEG_03700.
5-Amino-6-(5'-phosphoribosylamino)uracil <=> 5-Amino-6-(5'-phospho-D-ribitylamino)uracil. 5-Amino-6-(5'-phospho-D-ribitylamino)uracil + NADP+ <=> 5-Amino-6-(5'-phosphoribosylamino)uracil + NADPH + H+ (R03458, EC 1.1.1.193). Catalysed by diaminohydroxyphosphoribosylaminopyrimidine deaminase / 5-amino-6-(5-phosphoribosylamino)uracil reductase: SUTMEG_03700.
D-Ribulose 5-phosphate <=> L-3,4-Dihydroxybutan-2-one 4-phosphate. D-Ribulose 5-phosphate <=> L-3,4-Dihydroxybutan-2-one 4-phosphate + Formate (R07281, EC 4.1.99.12). Catalysed by 3,4-dihydroxy 2-butanone 4-phosphate synthase: ribB (SUTMEG_06760).
5-Amino-6-(1-D-ribitylamino)uracil + L-3,4-Dihydroxybutan-2-one 4-phosphate <=> 6,7-Dimethyl-8-(D-ribityl)lumazine. 5-Amino-6-(1-D-ribitylamino)uracil + L-3,4-Dihydroxybutan-2-one 4-phosphate <=> 6,7-Dimethyl-8-(D-ribityl)lumazine + 2 H2O + Orthophosphate (R04457, EC 2.5.1.78). Catalysed by 6,7-dimethyl-8-ribityllumazine synthase: ribH (SUTMEG_03720).
6,7-Dimethyl-8-(D-ribityl)lumazine <=> Riboflavin. 2 6,7-Dimethyl-8-(D-ribityl)lumazine <=> Riboflavin + 5-Amino-6-(1-D-ribitylamino)uracil (R00066, EC 2.5.1.9). Catalysed by riboflavin synthase: ribE (SUTMEG_03710).
Riboflavin <=> FMN. ATP + Riboflavin <=> ADP + FMN (R00549, EC 2.7.1.26). Catalysed by riboflavin kinase / FMN adenylyltransferase: ribF (SUTMEG_05750).
FMN <=> FAD. ATP + FMN <=> Diphosphate + FAD (R00161, EC 2.7.7.2). Catalysed by riboflavin kinase / FMN adenylyltransferase: ribF.
1,4-Dihydroxy-2-naphthoate + all-trans-Polyprenyl diphosphate <=> Demethylmenaquinol. all-trans-Polyprenyl diphosphate + 1,4-Dihydroxy-2-naphthoate <=> Demethylmenaquinol + Diphosphate + CO2 (R10757, EC 2.5.1.74). Catalysed by 1,4-dihydroxy-2-naphthoate polyprenyltransferase: menA (SUTMEG_01950).
Demethylmenaquinol <=> Menaquinol. Demethylmenaquinol + S-Adenosyl-L-methionine <=> Menaquinol + S-Adenosyl-L-homocysteine (R09736, EC 2.1.1.163). Catalysed by demethylmenaquinone methyltransferase / 2-methoxy-6-polyprenyl-1,4-benzoquinol methylase: ubiE (SUTMEG_02280).
2-Methoxy-6-all-trans-polyprenyl-1,4-benzoquinol <=> 5-Methoxy-2-methyl-3-(all-trans-polyprenyl)benzene-1,4-diol. S-Adenosyl-L-methionine + 2-Methoxy-6-all-trans-polyprenyl-1,4-benzoquinol <=> S-Adenosyl-L-homocysteine + 5-Methoxy-2-methyl-3-(all-trans-polyprenyl)benzene-1,4-diol (R09737, EC 2.1.1.201). Catalysed by demethylmenaquinone methyltransferase / 2-methoxy-6-polyprenyl-1,4-benzoquinol methylase: ubiE.
LL-2,6-Diaminoheptanedioate <=> meso-2,6-Diaminoheptanedioate (R02735, EC 5.1.1.7). Catalysed by diaminopimelate epimerase: dapF (SUTMEG_01260).
meso-2,6-Diaminoheptanedioate <=> L-Lysine. meso-2,6-Diaminoheptanedioate <=> L-Lysine + CO2 (R00451, EC 4.1.1.20). Catalysed by diaminopimelate decarboxylase: lysA (SUTMEG_03200).
D-Xylulose <=> D-Xylulose 5-phosphate. ATP + D-Xylulose <=> ADP + D-Xylulose 5-phosphate (R01639, EC 2.7.1.17). Catalysed by xylulokinase: SUTMEG_17640.
L-Cystathionine <=> L-Homocysteine. L-Cystathionine + H2O <=> L-Homocysteine + Ammonia + Pyruvate (R01286, EC 4.4.1.13). Catalysed by cysteine-S-conjugate beta-lyase: cblA2 (SUTMEG_08010).
Coproporphyrin III <=> Fe-coproporphyrin III. Fe-coproporphyrin III + 2 H+ <=> Coproporphyrin III + Fe2+ (R11329, EC 4.99.1.9). Catalysed by protoporphyrin/coproporphyrin ferrochelatase: hemH.
L-Formylkynurenine <=> L-Kynurenine. L-Formylkynurenine + H2O <=> Formate + L-Kynurenine (R01959, EC 3.5.1.9). Catalysed by arylformamidase: kynB (SUTMEG_20560).
Nicotinate D-ribonucleotide <=> Deamino-NAD+. ATP + Nicotinate D-ribonucleotide <=> Diphosphate + Deamino-NAD+ (R03005, EC 2.7.7.18). Catalysed by nicotinate-nucleotide adenylyltransferase: nadD (SUTMEG_20790).
Deamino-NAD+ <=> NAD+. ATP + Deamino-NAD+ + L-Glutamine + H2O <=> AMP + Diphosphate + NAD+ + L-Glutamate (R00257, EC 6.3.5.1). Catalysed by NAD+ synthase (glutamine-hydrolysing): SUTMEG_20270.
D-Mannose 6-phosphate <=> D-Mannose 1-phosphate (R01818, EC 5.4.2.8). Catalysed by phosphomannomutase / phosphoglucomutase: pgm.
Coenzyme M 7-mercaptoheptanoylthreonine-phosphate heterodisulfide <=> Coenzyme B + Coenzyme M. Coenzyme B + Coenzyme M + 2 Reduced ferredoxin + 2 CO2 + 2 H+ <=> Coenzyme M 7-mercaptoheptanoylthreonine-phosphate heterodisulfide + 2 Oxidized ferredoxin + 2 Formate (R11944, EC 1.8.98.6). Catalysed by formate dehydrogenase (coenzyme F420) alpha subunit: SUTMEG_11560.
L-Glutamate <=> N-Acetyl-L-glutamate. Acetyl-CoA + L-Glutamate <=> CoA + N-Acetyl-L-glutamate (R00259, EC 2.3.1.1). Catalysed by glutamate N-acetyltransferase / amino-acid N-acetyltransferase: SUTMEG_04050.
Anthraniloyl-CoA <=> 2-Methylquinolin-4-ol. Anthraniloyl-CoA + 2 Malonyl-CoA <=> 2-Methylquinolin-4-ol + 3 CO2 + 3 CoA (R12049, EC 2.3.1.-). Catalysed by acyl carrier protein: SUTMEG_16590, acpP_1 (SUTMEG_16600), acpP_2 (SUTMEG_18900).
3-Dehydroquinate <=> 3-Dehydroshikimate. 3-Dehydroquinate <=> 3-Dehydroshikimate + H2O (R03084, EC 4.2.1.10). Catalysed by 3-dehydroquinate dehydratase I: quiB (SUTMEG_08680).
CO2 <=> Formate. Formate + NADP+ <=> CO2 + NADPH + H+ (R00134, EC 1.17.1.10). Catalysed by formate dehydrogenase (NADP+) beta subunit: SUTMEG_16550.
2-Oxo-3-hydroxy-4-phosphobutanoate <=> O-Phospho-4-hydroxy-L-threonine. O-Phospho-4-hydroxy-L-threonine + 2-Oxoglutarate <=> 2-Oxo-3-hydroxy-4-phosphobutanoate + L-Glutamate (R05085, EC 2.6.1.52). Catalysed by phosphoserine aminotransferase: serC.
Thiamin monophosphate <=> Thiamine. Thiamin monophosphate + H2O <=> Thiamine + Orthophosphate (R02135, EC 3.1.3.1, 3.1.3.100). Catalysed by alkaline phosphatase: phoA; ribosome biogenesis GTPase / thiamine phosphate phosphatase: rsgA (SUTMEG_19060).
2-trans,6-trans-Farnesal <=> Farnesoic acid. 2-trans,6-trans-Farnesal + NAD+ + H2O <=> Farnesoic acid + NADH + H+ (R08146, EC 1.2.1.3). Catalysed by aldehyde dehydrogenase (NAD+): SUTMEG_12740.
3-Ureidopropionate <=> beta-Alanine. 3-Ureidopropionate + H2O <=> beta-Alanine + CO2 + Ammonia (R00905, EC 3.5.1.6). Catalysed by beta-ureidopropionase / N-carbamoyl-L-amino-acid hydrolase: SUTMEG_20840.
(R)-3-Ureidoisobutyrate <=> (R)-3-Amino-2-methylpropanoate. (R)-3-Ureidoisobutyrate + H2O <=> (R)-3-Amino-2-methylpropanoate + CO2 + Ammonia (R04666, EC 3.5.1.6). Catalysed by beta-ureidopropionase / N-carbamoyl-L-amino-acid hydrolase: SUTMEG_20840.
L-Histidine <=> Urocanate. L-Histidine <=> Urocanate + Ammonia (R01168, EC 4.3.1.3). Catalysed by histidine ammonia-lyase: hutH_1 (SUTMEG_07050), SUTMEG_10470, hutH_2 (SUTMEG_10560).
7,8-Dihydroneopterin 3'-triphosphate <=> 6-Pyruvoyltetrahydropterin. 7,8-Dihydroneopterin 3'-triphosphate <=> 6-Pyruvoyltetrahydropterin + Triphosphate (R04286, EC 4.2.3.12). Catalysed by 6-pyruvoyltetrahydropterin/6-carboxytetrahydropterin synthase: SUTMEG_11650.
L-Serine <=> O-Acetyl-L-serine. L-Serine + Acetyl-CoA <=> O-Acetyl-L-serine + CoA (R00586, EC 2.3.1.30). Catalysed by serine O-acetyltransferase: SUTMEG_07990.
(2R)-3-Sulfolactate <=> 3-Sulfopyruvate. (2R)-3-Sulfolactate + NAD+ <=> 3-Sulfopyruvate + NADH + H+ (R07136, EC 1.1.1.37). Catalysed by malate dehydrogenase: mdh_1, mdh_2.
N-Acetylornithine <=> L-Ornithine. N-Acetylornithine + L-Glutamate <=> L-Ornithine + N-Acetyl-L-glutamate (R02282, EC 2.3.1.35). Catalysed by glutamate N-acetyltransferase / amino-acid N-acetyltransferase: SUTMEG_04050.
O-Phospho-L-homoserine <=> L-Threonine. O-Phospho-L-homoserine + H2O <=> L-Threonine + Orthophosphate (R01466, EC 4.2.3.1). Catalysed by threonine synthase: SUTMEG_11880, thrC (SUTMEG_19170).
Nitrate <=> Nitrite. Nitrite + Acceptor + H2O <=> Nitrate + Reduced acceptor (R00798, EC 1.7.99.-). Catalysed by nitrate reductase (cytochrome): napA (SUTMEG_02630).
Nitrate <=> Nitrite. 2 Ferrocytochrome + Nitrate <=> 2 Ferricytochrome + Nitrite + H2O (R03071, EC 1.9.6.1). Catalysed by nitrate reductase (cytochrome): napA.
1-Dephospho-KDO2-lipid A <=> 1-PEtN-KDO2-lipid A. Phosphatidylethanolamine + 1-Dephospho-KDO2-lipid A <=> Diacylglycerol + 1-PEtN-KDO2-lipid A (R12202, EC 2.7.8.43). Catalysed by lipid A ethanolaminephosphotransferase: SUTMEG_10730.
L-Serine <=> Pyruvate. L-Serine <=> Pyruvate + Ammonia (R00220, EC 4.3.1.17). Catalysed by L-serine dehydratase: sdaB (SUTMEG_04900).
3-Aminopropanal <=> beta-Alanine. 3-Aminopropanal + NAD+ + H2O <=> beta-Alanine + NADH + H+ (R00904, EC 1.2.1.3). Catalysed by aldehyde dehydrogenase (NAD+): SUTMEG_12740.
8-Amino-7-(carboxyamino)nonanoate <=> Dethiobiotin. 8-Amino-7-(carboxyamino)nonanoate + ATP <=> Dethiobiotin + ADP + Orthophosphate (R12934, EC 6.3.3.3). Catalysed by dethiobiotin synthetase: bioD.
1D-myo-Inositol 3-phosphate <=> myo-Inositol. 1D-myo-Inositol 3-phosphate + H2O <=> myo-Inositol + Orthophosphate (R01187, EC 3.1.3.25). Catalysed by myo-inositol-1(or 4)-monophosphatase: suhB (SUTMEG_07900).
N4-Acetylaminobutanal <=> 4-Acetamidobutanoate. N4-Acetylaminobutanal + NAD+ + H2O <=> 4-Acetamidobutanoate + NADH + H+ (R05050, EC 1.2.1.3). Catalysed by aldehyde dehydrogenase (NAD+): SUTMEG_12740.
(S)-Malate <=> Pyruvate + CO2. (S)-Malate + NADP+ <=> Pyruvate + CO2 + NADPH + H+ (R00216, EC 1.1.1.40). Catalysed by malate dehydrogenase (oxaloacetate-decarboxylating)(NADP+): SUTMEG_00230.
UDP-alpha-D-galactose <=> UDP-glucose. UDP-glucose <=> UDP-alpha-D-galactose (R00291, EC 5.1.3.2). Catalysed by UDP-glucose 4-epimerase: galE (SUTMEG_00610).
1-Acyl-sn-glycerol 3-phosphate <=> Phosphatidate. Phosphatidate + CoA <=> 1-Acyl-sn-glycerol 3-phosphate + Acyl-CoA (R02241, EC 2.3.1.51). Catalysed by 1-acyl-sn-glycerol-3-phosphate acyltransferase: SUTMEG_00360, SUTMEG_00550.
2,5-Dioxopentanoate <=> 2-Oxoglutarate. 2,5-Dioxopentanoate + NADP+ + H2O <=> 2-Oxoglutarate + NADPH + H+ (R00264, EC 1.2.1.3). Catalysed by aldehyde dehydrogenase (NAD+): SUTMEG_12740.
(S)-1-Pyrroline-5-carboxylate <=> L-Proline. L-Proline + NAD+ <=> (S)-1-Pyrroline-5-carboxylate + NADH + H+ (R01248, EC 1.5.1.2). Catalysed by pyrroline-5-carboxylate reductase: proC.
Prephenate <=> L-Arogenate. Oxaloacetate + L-Arogenate <=> L-Aspartate + Prephenate (R01731, EC 2.6.1.57). Catalysed by aromatic-amino-acid transaminase: aspC.
L-Ornithine <=> D-Ornithine (R00672, EC 5.1.1.10). Catalysed by amino-acid racemase: SUTMEG_13280.
L-Arogenate <=> L-Phenylalanine. L-Arogenate <=> L-Phenylalanine + H2O + CO2 (R00691, EC 4.2.1.51, 4.2.1.91). Catalysed by cyclohexadienyl dehydratase: SUTMEG_05340.
L-Ornithine <=> Putrescine. L-Ornithine <=> Putrescine + CO2 (R00670, EC 4.1.1.17). Catalysed by ornithine decarboxylase: speF2_1 (SUTMEG_13460), speF2_2 (SUTMEG_15450).
Nitrite <=> Ammonia. Ammonia + 2 H2O + 6 Ferricytochrome c <=> Nitrite + 6 Ferrocytochrome c + 6 H+ (R05712, EC 1.7.2.2). Catalysed by nitrite reductase (cytochrome c-552): SUTMEG_17160.
D-Glucose 1-phosphate <=> D-Glucose 6-phosphate (R08639, EC 5.4.2.2). Catalysed by phosphomannomutase / phosphoglucomutase: pgm.
Hexadecanoic acid <=> Palmitoyl-CoA. ATP + Hexadecanoic acid + CoA <=> AMP + Palmitoyl-CoA + Diphosphate (R01280, EC 6.2.1.3). Catalysed by long-chain-fatty-acid---CoA ligase: SUTMEG_01430, SUTMEG_17500, SUTMEG_17510, SUTMEG_21030.
Ubiquinone + NADH + H+ => Ubiquinol + NAD+. Ubiquinone + NADH + H+ + 4 H+ <=> Ubiquinol + NAD+ + 4 H+ (R11945, EC 7.1.1.2). Catalysed by NADH-quinone oxidoreductase subunit G: SUTMEG_12670.
D-Ribose 5-phosphate <=> 5-Phospho-alpha-D-ribose 1-diphosphate. ATP + D-Ribose 5-phosphate <=> AMP + 5-Phospho-alpha-D-ribose 1-diphosphate (R01049, EC 2.7.6.1). Catalysed by ribose-phosphate pyrophosphokinase: prs (SUTMEG_00990).
Malonyl-[acyl-carrier protein] + Hexadecanoyl-[acp] <=> 3-Oxostearoyl-[acp]. Hexadecanoyl-[acp] + Malonyl-[acyl-carrier protein] <=> 3-Oxostearoyl-[acp] + Acyl-carrier protein + CO2 (R07762, EC 2.3.1.179, 2.3.1.41). Catalysed by 3-oxoacyl-[acyl-carrier-protein] synthase I: SUTMEG_12690; 3-oxoacyl-[acyl-carrier-protein] synthase II: fabF_1, fabF_2.
3-Oxostearoyl-[acp] <=> (3R)-3-Hydroxyoctadecanoyl-[acyl-carrier protein]. 3-Oxostearoyl-[acp] + NADPH + H+ <=> (3R)-3-Hydroxyoctadecanoyl-[acyl-carrier protein] + NADP+ (R07763, EC 1.1.1.100). Catalysed by 3-oxoacyl-[acyl-carrier protein] reductase: fabG_2, fabG_3.
(3R)-3-Hydroxyoctadecanoyl-[acyl-carrier protein] <=> (2E)-Octadecenoyl-[acp]. (3R)-3-Hydroxyoctadecanoyl-[acyl-carrier protein] <=> (2E)-Octadecenoyl-[acp] + H2O (R07764, EC 2.3.1.-, 4.2.1.-). Catalysed by 3-hydroxyacyl-[acyl-carrier-protein] dehydratase: fabZ.
(2E)-Octadecenoyl-[acp] <=> Octadecanoyl-[acyl-carrier protein]. (2E)-Octadecenoyl-[acp] + NADH + H+ <=> Octadecanoyl-[acyl-carrier protein] + NAD+ (R07765, EC 1.3.1.9). Catalysed by enoyl-[acyl-carrier protein] reductase I: fabI.
Fumarate <=> L-Aspartate. L-Aspartate <=> Fumarate + Ammonia (R00490, EC 4.3.1.1). Catalysed by aspartate ammonia-lyase: aspA (SUTMEG_18960).
L-Glutamate <=> L-Glutamine. L-Glutamine + H2O <=> L-Glutamate + Ammonia (R00256, EC 6.3.5.5). Catalysed by carbamoyl-phosphate synthase large subunit: carB; carbamoyl-phosphate synthase small subunit: carA.
L-Glutamate <=> D-Glutamate (R00260, EC 5.1.1.3). Catalysed by glutamate racemase: murI (SUTMEG_20540).
Pyridoxine <=> Pyridoxine phosphate. ATP + Pyridoxine <=> ADP + Pyridoxine phosphate (R01909, EC 2.7.1.35). Catalysed by pyridoxine kinase: SUTMEG_13440.
Glycine <=> L-Threonine. L-Threonine <=> Glycine + Acetaldehyde (R00751, EC 4.1.2.48). Catalysed by threonine aldolase: SUTMEG_11520.
Ammonia <=> Hydroxylamine. Ammonia + NAD+ + H2O <=> Hydroxylamine + NADH + H+ (R00143, EC 1.7.99.1). Catalysed by hydroxylamine reductase: hcp (SUTMEG_18650).
Ammonia <=> Carbamoyl phosphate. ATP + Ammonia + HCO3- <=> ADP + Carbamoyl phosphate + H2O (R00150, EC 2.7.2.2). Catalysed by carbamate kinase: arcC (SUTMEG_17410).
L-Aspartate <=> D-Aspartate (R00491, EC 5.1.1.13). Catalysed by aspartate racemase: SUTMEG_04940.
Acetate <=> Acetyl-CoA. ATP + Acetate + CoA <=> ADP + Acetyl-CoA + Orthophosphate (R00229, EC 6.2.1.13). Catalysed by acetate---CoA ligase (ADP-forming): SUTMEG_13160.
Acetaldehyde <=> Acetate. Acetaldehyde + NAD+ + H2O <=> Acetate + NADH + H+ (R00710, EC 1.2.1.3). Catalysed by aldehyde dehydrogenase (NAD+): SUTMEG_12740.
Acetaldehyde <=> Phosphonoacetaldehyde. Phosphonoacetaldehyde + H2O <=> Acetaldehyde + Orthophosphate (R00747, EC 3.11.1.1). Catalysed by phosphonoacetaldehyde hydrolase: phnX (SUTMEG_18320).
(S)-Lactate <=> (R)-Lactate (R01450, EC 5.1.2.1). Catalysed by lactate racemase: SUTMEG_10650.
Pyruvate <=> L-Cysteine. L-Cysteine + H2O <=> Hydrogen sulfide + Pyruvate + Ammonia (R00782, EC 4.4.1.13). Catalysed by cysteine-S-conjugate beta-lyase: cblA2.
L-Cystine <=> Thiocysteine. L-Cystine + H2O <=> Pyruvate + Ammonia + Thiocysteine (R02408, EC 4.4.1.13). Catalysed by cysteine-S-conjugate beta-lyase: cblA2.
D-Alanine <=> D-Alanyl-D-alanine. ATP + 2 D-Alanine <=> ADP + Orthophosphate + D-Alanyl-D-alanine (R01150, EC 6.3.2.4). Catalysed by D-alanine-D-alanine ligase: ddlB (SUTMEG_03980).
L-Cysteine <=> D-Cysteine (R00903, EC 5.1.1.10). Catalysed by amino-acid racemase: SUTMEG_13280.
L-Cysteine + [Enzyme]-cysteine <=> [Enzyme]-S-sulfanylcysteine. [Enzyme]-cysteine + L-Cysteine <=> [Enzyme]-S-sulfanylcysteine + L-Alanine (R07460, EC 2.8.1.7). Catalysed by cysteine desulfurase: iscS (SUTMEG_19960).
L-Glutamine <=> D-Glutamine (R00579, EC 5.1.1.10). Catalysed by amino-acid racemase: SUTMEG_13280.
5'-Methylthioadenosine <=> 5'-S-Methyl-5'-thioinosine. 5'-Methylthioadenosine + H2O <=> 5'-S-Methyl-5'-thioinosine + Ammonia (R09660, EC 3.5.4.31). Catalysed by 5-methylthioadenosine/S-adenosylhomocysteine deaminase: SUTMEG_20400.
5'-S-Methyl-5'-thioinosine <=> S-Methyl-5-thio-D-ribose 1-phosphate. 5'-S-Methyl-5'-thioinosine + Orthophosphate <=> Hypoxanthine + S-Methyl-5-thio-D-ribose 1-phosphate (R09668, EC 2.4.2.44). Catalysed by 5'-methylthioinosine phosphorylase: SUTMEG_07820.
(S)-Methylmalonate semialdehyde <=> Methylmalonate. (S)-Methylmalonate semialdehyde + NAD+ + H2O <=> Methylmalonate + NADH + H+ (R03869, EC 1.2.1.3). Catalysed by aldehyde dehydrogenase (NAD+): SUTMEG_12740.
3-Fumarylpyruvate <=> Fumarate + Pyruvate. 3-Fumarylpyruvate + H2O <=> Fumarate + Pyruvate (R01085, EC 3.7.1.20). Catalysed by fumarylpyruvate hydrolase: SUTMEG_18050.
GTP <=> Guanosine 3'-diphosphate 5'-triphosphate. ATP + GTP <=> AMP + Guanosine 3'-diphosphate 5'-triphosphate (R00429, EC 2.7.6.5). Catalysed by GTP pyrophosphokinase: relA (SUTMEG_19800); GTP diphosphokinase / guanosine-3',5'-bis(diphosphate) 3'-diphosphatase: spoT (SUTMEG_05160).
Guanosine 3'-diphosphate 5'-triphosphate <=> Guanosine 3',5'-bis(diphosphate). Guanosine 3'-diphosphate 5'-triphosphate + H2O <=> Guanosine 3',5'-bis(diphosphate) + Orthophosphate (R03409, EC 3.6.1.11, 3.6.1.40). Catalysed by exopolyphosphatase / guanosine-5'-triphosphate,3'-diphosphate pyrophosphatase: ppx (SUTMEG_01100).
Guanosine 3',5'-bis(diphosphate) <=> GDP. Guanosine 3',5'-bis(diphosphate) + H2O <=> GDP + Diphosphate (R00336, EC 3.1.7.2). Catalysed by GTP diphosphokinase / guanosine-3',5'-bis(diphosphate) 3'-diphosphatase: spoT.
Xanthosine 5'-phosphate <=> Xanthosine. Xanthosine 5'-phosphate + H2O <=> Xanthosine + Orthophosphate (R02719, EC 3.1.3.5). Catalysed by 5'-nucleotidase: SUTMEG_01990; 5'/3'-nucleotidase: surE; 5'-nucleotidase / UDP-sugar diphosphatase: SUTMEG_18400.
dGTP <=> dGMP. dGTP + H2O <=> dGMP + Diphosphate (R01855, EC 3.6.1.-). Catalysed by XTP/dITP diphosphohydrolase: SUTMEG_05230.
Deoxyguanosine <=> dGMP. dGMP + H2O <=> Deoxyguanosine + Orthophosphate (R01968, EC 3.1.3.5). Catalysed by 5'-nucleotidase: SUTMEG_01990; 5'/3'-nucleotidase: surE; 5'-nucleotidase / UDP-sugar diphosphatase: SUTMEG_18400.
GTP <=> dGTP. GTP + Formate <=> dGTP + CO2 + H2O (R11633, EC 1.1.98.6). Catalysed by ribonucleoside-triphosphate reductase (formate): nrdD (SUTMEG_10960), SUTMEG_17490.
Dihydrofolate <=> Folate. Dihydrofolate + NAD+ <=> Folate + NADH + H+ (R02235, EC 1.5.1.3). Catalysed by dihydrofolate reductase: SUTMEG_18580.
Folate <=> Tetrahydrofolate. Tetrahydrofolate + 2 NAD+ <=> Folate + 2 NADH + 2 H+ (R00937, EC 1.5.1.3). Catalysed by dihydrofolate reductase: SUTMEG_18580.
Folinic acid <=> 5,10-Methenyltetrahydrofolate. ATP + Folinic acid + H+ <=> ADP + Orthophosphate + 5,10-Methenyltetrahydrofolate (R02301, EC 6.3.3.2). Catalysed by 5-formyltetrahydrofolate cyclo-ligase: SUTMEG_01320.
Tetrahydrofolate <=> 10-Formyltetrahydrofolate. L-Methionyl-tRNA + 10-Formyltetrahydrofolate <=> Tetrahydrofolate + N-Formylmethionyl-tRNA (R03940, EC 2.1.2.9). Catalysed by methionyl-tRNA formyltransferase: fmt (SUTMEG_01620).
Tetrahydrofolate <=> 5,10-Methenyltetrahydrofolate. 5'-Phosphoribosylglycinamide + 5,10-Methenyltetrahydrofolate + H2O <=> 5'-Phosphoribosyl-N-formylglycinamide + Tetrahydrofolate (R04326, EC 2.1.2.2). Catalysed by phosphoribosylglycinamide formyltransferase 1: purN.
Folate <=> Tetrahydrofolate. Tetrahydrofolate + 2 NADP+ <=> Folate + 2 NADPH + 2 H+ (R00940, EC 1.5.1.3). Catalysed by dihydrofolate reductase: SUTMEG_18580.
Dihydrofolate <=> Folate. Dihydrofolate + NADP+ <=> Folate + NADPH + H+ (R02236, EC 1.5.1.3). Catalysed by dihydrofolate reductase: SUTMEG_18580.
Hydrogen sulfide <=> Thiosulfate. Thiosulfate + Menaquinol <=> Sulfite + Hydrogen sulfide + Menaquinone (R10149, EC 1.8.5.5). Catalysed by thiosulfate reductase / polysulfide reductase chain A: SUTMEG_11480, SUTMEG_15000.
Thiosulfate <=> Sulfite. Thiosulfate + Cyanide ion <=> Sulfite + Thiocyanate (R01931, EC 2.8.1.1). Catalysed by thiosulfate sulfurtransferase: SUTMEG_16460.
P1,P4-Bis(5'-adenosyl)tetraphosphate <=> ADP. P1,P4-Bis(5'-adenosyl)tetraphosphate + H2O <=> 2 ADP (R00125, EC 3.6.1.41). Catalysed by bis(5'-nucleosyl)-tetraphosphatase (symmetrical): apaH (SUTMEG_00540).
AMP <=> Adenosine. ATP + Adenosine <=> ADP + AMP (R00185, EC 2.7.1.20). Catalysed by adenosine kinase: SUTMEG_04290.
Adenosine <=> Adenine. Adenosine + Orthophosphate <=> Adenine + alpha-D-Ribose 1-phosphate (R01561, EC 2.4.2.1). Catalysed by purine-nucleoside/S-methyl-5'-thioadenosine phosphorylase / adenosine deaminase: SUTMEG_17980.
3',5'-Cyclic AMP <=> AMP. 3',5'-Cyclic AMP + H2O <=> AMP (R00191, EC 3.1.4.53). Catalysed by 3',5'-cyclic-AMP phosphodiesterase: cpdA (SUTMEG_18600).
dADP <=> dAMP. ATP + dAMP <=> ADP + dADP (R01547, EC 2.7.4.3). Catalysed by adenylate kinase: adk.
dAMP <=> Deoxyadenosine. dAMP + H2O <=> Deoxyadenosine + Orthophosphate (R02088, EC 3.1.3.5). Catalysed by 5'-nucleotidase: SUTMEG_01990; 5'/3'-nucleotidase: surE; 5'-nucleotidase / UDP-sugar diphosphatase: SUTMEG_18400.
ATP <=> dATP. ATP + Formate <=> dATP + CO2 + H2O (R11634, EC 1.1.98.6). Catalysed by ribonucleoside-triphosphate reductase (formate): nrdD, SUTMEG_17490.
Dimethyl sulfide <=> Dimethyl sulfoxide. Dimethyl sulfide + Menaquinone + H2O <=> Dimethyl sulfoxide + Menaquinol (R09501, EC 1.8.5.3). Catalysed by anaerobic dimethyl sulfoxide reductase subunit A: SUTMEG_08340, SUTMEG_13970, dmsA (SUTMEG_14870), ynfE (SUTMEG_16910); anaerobic dimethyl sulfoxide reductase subunit B: dmsB_1 (SUTMEG_08350), SUTMEG_13960, dmsB_2 (SUTMEG_14880).
Inosine <=> Hypoxanthine. Inosine + H2O <=> Hypoxanthine + D-Ribose (R01770, EC 3.2.2.2). Catalysed by inosine/uridine nucleosidase: rihB2 (SUTMEG_09430).
Hypoxanthine <=> Adenine. Adenine + H2O <=> Hypoxanthine + Ammonia (R01244, EC 3.5.4.2). Catalysed by adenine deaminase: ade (SUTMEG_09040).
IMP <=> GMP. IMP + Ammonia + NADP+ <=> GMP + NADPH + H+ (R01134, EC 1.7.1.7). Catalysed by GMP reductase: guaC (SUTMEG_03190).
Dimethylallyl diphosphate <=> tRNA containing 6-isopentenyladenosine. Dimethylallyl diphosphate + tRNA adenine <=> Diphosphate + tRNA containing 6-isopentenyladenosine (R01122, EC 2.5.1.75). Catalysed by tRNA dimethylallyltransferase: miaA (SUTMEG_04520).
2-Oxobutanoate <=> Propanoyl-CoA. 2 Oxidized ferredoxin + 2-Oxobutanoate + CoA <=> 2 Reduced ferredoxin + Propanoyl-CoA + CO2 + 2 H+ (R01199, EC 1.2.7.1). Catalysed by pyruvate ferredoxin oxidoreductase alpha subunit: porA; pyruvate ferredoxin oxidoreductase beta subunit: SUTMEG_02560; pyruvate ferredoxin oxidoreductase gamma subunit: SUTMEG_02540.
